SRR9222247.asm1 (Gibbons-Lab/2021_microbiome_course_data): Terpenoid backbone biosynthesis
Organism: an organism or community that the file does not name
5 reactions and 4 genes.
The model file names no subsystems; reactions are grouped by the subsystem or pathway that their identifiers have in BiGG, VMH, KEGG or MetaCyc, so a group may be only a fragment of its pathway.

- Geranylgeranyl diphosphate + Isopentenyl diphosphate -> All trans Pentaprenyl diphosphate + Diphosphate in the cytosol. Geranylgeranyltranstransferase (EC 2.5.1.81), encoded by k79_42_80 or k79_71_77 or k79_86_36.
- Isopentenyl diphosphate + All trans Pentaprenyl diphosphate -> All trans Hexaprenyl diphosphate + Diphosphate in the cytosol. Trans pentaprenyltranstransferase (EC 2.5.1.-), encoded by k79_71_77 or k79_86_36.
- Hydroxymethylglutaryl CoA -> Acetoacetate + Acetyl-CoA in the cytosol. Hydroxymethylglutaryl-CoA lyase (EC 4.1.3.4), no gene assigned.
- 2-C-methyl-D-erythritol 2,4-cyclodiphosphate + Reduced ferredoxin + H+ <-> Oxidized ferredoxin + 1-hydroxy-2-methyl-2-(E)-butenyl 4-diphosphate + H2O in the cytosol. MECDPDH4E, encoded by k79_73_90.
- 2-C-methyl-D-erythritol 2,4-cyclodiphosphate + NADPH -> 1-hydroxy-2-methyl-2-(E)-butenyl 4-diphosphate + H2O + NADP+ in the cytosol. 2C-methyl-D-erythritol 2,4 cyclodiphosphate dehydratase, encoded by k79_73_90.